SRR9275259.asm1 (Gibbons-Lab/2021_microbiome_course_data): Other Amino Acid Metabolism
Organism: an organism or community that the file does not name
3 reactions and 3 genes.
The model file names no subsystems; reactions are grouped by the subsystem or pathway that their identifiers have in BiGG, VMH, KEGG or MetaCyc, so a group may be only a fragment of its pathway.

1. 4 acetamidobutyrate deacetylase (AABTN), EC 3.5.1.63
   4 Acetamidobutanoate + H2O => 4-Aminobutanoate + Acetate  (cytosol)

2. Amidase (AMID4), EC 3.5.1.4
   Acetamide + H2O => Acetate + Ammonium  (cytosol)
   Genes: k141_1617_33

3. Choline dehydrogenase (CHOLD), EC 1.1.1.1
   Choline + NAD+ => Betaine aldehyde + H+ + NADH  (cytosol)
   Genes: k141_1527_97 or k141_183_76